AGORA2 Escherichia coli O32 H37 str P4: Plant polysaccharide degradation
Organism: Escherichia coli O32 H37 str P4
3 reactions and 1 gene.

reaction | equation | compartment | EC | gene rule | PMID
GALS3: a-galactosidase (melibiose) | H2O + Melibiose → D-Galactose + D-glucose | cytosol | 3.2.1.22 | UWO_RS14750 | -
STYSGH: a-galactosidase (stachyose) | H2O + Stachyose ⇌ D-Galactose + Raffinose | cytosol | 3.2.1.22 | UWO_RS14750 | -
RAFGH: Raffinose galactohydrolase | H2O + Raffinose → D-Galactose + Sucrose | cytosol | 3.2.1.22 | UWO_RS14750 | -